# Cardiolipin Biosynthesis CL(a-13:0/14:0/18:0/a-25:0) (SMP0230614)

Organism: Homo sapiens
Category: Metabolite Pathway / Metabolic

## Reactions among these elements
1. Dihydroxyacetone phosphate + NADH => Glycerol 3-phosphate + NAD; catalysed by Glycerol-3-phosphate dehydrogenase [NAD(+)], cytoplasmic (GPD1)
2. Anteisotridecanoyl-CoA + Glycerol 3-phosphate => Coenzyme A + LysoPA(a-13:0/0:0); catalysed by Glycerol-3-phosphate acyltransferase (GPAM)

## Proteins
Glycerol-3-phosphate dehydrogenase [NAD(+)], cytoplasmic (GPD1, P21695); 1-Acyl-sn-glycerol-3-phosphate acyltransferase epsilon (AGPAT5, Q9NUQ2); Phosphatidate cytidylyltransferase 2 (CDS2, O95674); CDP-diacylglycerol--glycerol-3-phosphate 3-phosphatidyltransferase, mitochondrial (PGS1, Q32NB8); Phosphatidylglycerophosphatase and protein-tyrosine phosphatase 1 (PTPMT1, Q8WUK0); Cardiolipin synthase (CRLS1, Q9UJA2); Glycerol-3-phosphate acyltransferase

## Genes in the diagram
GPAM

## Metabolites
Anteisotridecanoyl-CoA; Coenzyme A; Cytidine monophosphate; Cytidine triphosphate; Dihydroxyacetone phosphate; Glycerol 3-phosphate; Hydrogen Ion; LysoPA(a-13:0/0:0); NAD; NADH; PG(16:0/16:0); Phosphate; Pyrophosphate; Tetradecanoyl-CoA ; Water

## Description
Cardiolipin (CL) is an important component of the inner mitochondrial membrane where it constitutes about 20% of the total lipid composition. It is essential for the optimal function of numerous enzymes that are involved in mitochondrial energy metabolism (Wikipedia). Cardiolipin biosynthesis occurs mainly in the mitochondria, but there also exists an alternative synthesis route for CDP-diacylglycerol that takes place in the endoplasmic reticulum. This second route may supplement this pathway. All membrane-localized enzymes are coloured dark green in the image. First, dihydroxyacetone phosphate (or glycerone phosphate) from glycolysis is used by the cytosolic enzyme glycerol-3-phosphate dehydrogenase [NAD(+)] to synthesize sn-glycerol 3-phosphate. Second, the mitochondrial outer membrane enzyme glycerol-3-phosphate acyltransferase esterifies an acyl-group to the sn-1 position of sn-glycerol 3-phosphate to form 1-acyl-sn-glycerol 3-phosphate (lysophosphatidic acid or LPA). Third, the enzyme 1-acyl-sn-glycerol-3-phosphate acyltransferase converts LPA into phosphatidic acid (PA or 1,2-diacyl-sn-glycerol 3-phosphate) by esterifying an acyl-group to the sn-2 position of the glycerol backbone. PA is then transferred to the inner mitochondrial membrane to continue cardiolipin synthesis. Fourth, magnesium-dependent phosphatidate cytidylyltransferase catalyzes the conversion of PA into CDP-diacylglycerol. Fifth, CDP-diacylglycerol--glycerol-3-phosphate 3-phosphatidyltransferase synthesizes phosphatidylglycerophosphate (PGP). Sixth, phosphatidylglycerophosphatase and protein-tyrosine phosphatase dephosphorylates PGP to form phosphatidylglycerol (PG). Last, cardiolipin synthase catalyzes the synthesis of cardiolipin by transferring a phosphatidyl group from a second CDP-diacylglycerol to PG. It requires a divalent metal cation cofactor.

## References
PMID 16678169, PMID 21173190, PMID 22409430, PMID 16460752, PMID 24549054, PMID 7772607, PMID 14702039, PMID 17974005